A KEGG organism pathway
Organism: Echinicola soli (Prokaryotes > Bacteria > Bacteroidota > Echinicola)
The steps and any description are KEGG's general ones. This genome's genes are matched to them by orthology.
Only part of this genome's gene assignments is listed here.

Reaction sequence 1:
(1) Acetyl-[acyl-carrier protein] + Malonyl-[acyl-carrier protein] => Acetoacetyl-[acp]. Acetyl-[acyl-carrier protein] + Malonyl-[acyl-carrier protein] <=> Acetoacetyl-[acp] + CO2 + Acyl-carrier protein (R04355, EC 2.3.1.179). Catalysed by 3-oxoacyl-[acyl-carrier-protein] synthase II: FKX85_00470, fabF (FKX85_01980), fabF (FKX85_10915).
(2) Acetoacetyl-[acp] => (3R)-3-Hydroxybutanoyl-[acyl-carrier protein]. (3R)-3-Hydroxybutanoyl-[acyl-carrier protein] + NADP+ <=> Acetoacetyl-[acp] + NADPH + H+ (R04533, EC 1.1.1.100). Catalysed by 3-oxoacyl-[acyl-carrier protein] reductase: FKX85_20375, fabG (FKX85_21030).
(3) (3R)-3-Hydroxybutanoyl-[acyl-carrier protein] => But-2-enoyl-[acyl-carrier protein]. (3R)-3-Hydroxybutanoyl-[acyl-carrier protein] <=> But-2-enoyl-[acyl-carrier protein] + H2O (R04428, EC 4.2.1.59). Catalysed by UDP-3-O-[3-hydroxymyristoyl] N-acetylglucosamine deacetylase / 3-hydroxyacyl-[acyl-carrier-protein] dehydratase: FKX85_10655.
(4) But-2-enoyl-[acyl-carrier protein] => Butyryl-[acp]. Butyryl-[acp] + NAD+ <=> But-2-enoyl-[acyl-carrier protein] + NADH + H+ (R04429, EC 1.3.1.9). Catalysed by enoyl-[acyl-carrier protein] reductase I: FKX85_09810. Alternatively: Butyryl-[acp] + NADP+ <=> But-2-enoyl-[acyl-carrier protein] + NADPH + H+ (R04430, EC 1.3.1.10). Catalysed by enoyl-[acyl-carrier protein] reductase I: FKX85_09810.
(5) Butyryl-[acp] + Malonyl-[acyl-carrier protein] => 3-Oxohexanoyl-[acp]. Butyryl-[acp] + Malonyl-[acyl-carrier protein] <=> 3-Oxohexanoyl-[acp] + CO2 + Acyl-carrier protein (R04952, EC 2.3.1.179). Catalysed by 3-oxoacyl-[acyl-carrier-protein] synthase II: FKX85_00470, fabF.
(6) 3-Oxohexanoyl-[acp] => (3R)-3-Hydroxyhexanoyl-[acyl-carrier protein]. (3R)-3-Hydroxyhexanoyl-[acyl-carrier protein] + NADP+ <=> 3-Oxohexanoyl-[acp] + NADPH + H+ (R04953, EC 1.1.1.100). Catalysed by 3-oxoacyl-[acyl-carrier protein] reductase: FKX85_20375, fabG.
(7) (3R)-3-Hydroxyhexanoyl-[acyl-carrier protein] => trans-Hex-2-enoyl-[acp]. (3R)-3-Hydroxyhexanoyl-[acyl-carrier protein] <=> trans-Hex-2-enoyl-[acp] + H2O (R04954, EC 4.2.1.59). Catalysed by UDP-3-O-[3-hydroxymyristoyl] N-acetylglucosamine deacetylase / 3-hydroxyacyl-[acyl-carrier-protein] dehydratase: FKX85_10655.
(8) trans-Hex-2-enoyl-[acp] => Hexanoyl-[acp]. Hexanoyl-[acp] + NAD+ <=> trans-Hex-2-enoyl-[acp] + NADH + H+ (R04955, EC 1.3.1.9). Catalysed by enoyl-[acyl-carrier protein] reductase I: FKX85_09810. Alternatively: Hexanoyl-[acp] + NADP+ <=> trans-Hex-2-enoyl-[acp] + NADPH + H+ (R04956, EC 1.3.1.10). Catalysed by enoyl-[acyl-carrier protein] reductase I: FKX85_09810.
(9) Hexanoyl-[acp] + Malonyl-[acyl-carrier protein] => 3-Oxooctanoyl-[acp]. Hexanoyl-[acp] + Malonyl-[acyl-carrier protein] <=> 3-Oxooctanoyl-[acp] + CO2 + Acyl-carrier protein (R04957, EC 2.3.1.179). Catalysed by 3-oxoacyl-[acyl-carrier-protein] synthase II: FKX85_00470, fabF.
(10) 3-Oxooctanoyl-[acp] => (3R)-3-Hydroxyoctanoyl-[acyl-carrier protein]. (3R)-3-Hydroxyoctanoyl-[acyl-carrier protein] + NADP+ <=> 3-Oxooctanoyl-[acp] + NADPH + H+ (R04536, EC 1.1.1.100). Catalysed by 3-oxoacyl-[acyl-carrier protein] reductase: FKX85_20375, fabG.
(11) (3R)-3-Hydroxyoctanoyl-[acyl-carrier protein] => trans-Oct-2-enoyl-[acp]. (3R)-3-Hydroxyoctanoyl-[acyl-carrier protein] <=> trans-Oct-2-enoyl-[acp] + H2O (R04537, EC 4.2.1.59). Catalysed by UDP-3-O-[3-hydroxymyristoyl] N-acetylglucosamine deacetylase / 3-hydroxyacyl-[acyl-carrier-protein] dehydratase: FKX85_10655.
(12) trans-Oct-2-enoyl-[acp] => Octanoyl-[acp]. Octanoyl-[acp] + NAD+ <=> trans-Oct-2-enoyl-[acp] + NADH + H+ (R04958, EC 1.3.1.9). Catalysed by enoyl-[acyl-carrier protein] reductase I: FKX85_09810. Alternatively: Octanoyl-[acp] + NADP+ <=> trans-Oct-2-enoyl-[acp] + NADPH + H+ (R04959, EC 1.3.1.10). Catalysed by enoyl-[acyl-carrier protein] reductase I: FKX85_09810.
(13) Octanoyl-[acp] + Malonyl-[acyl-carrier protein] => 3-Oxodecanoyl-[acp]. Octanoyl-[acp] + Malonyl-[acyl-carrier protein] <=> 3-Oxodecanoyl-[acp] + CO2 + Acyl-carrier protein (R04960, EC 2.3.1.179). Catalysed by 3-oxoacyl-[acyl-carrier-protein] synthase II: FKX85_00470, fabF.
(14) 3-Oxodecanoyl-[acp] => (3R)-3-Hydroxydecanoyl-[acyl-carrier protein]. (3R)-3-Hydroxydecanoyl-[acyl-carrier protein] + NADP+ <=> 3-Oxodecanoyl-[acp] + NADPH (R04534, EC 1.1.1.100). Catalysed by 3-oxoacyl-[acyl-carrier protein] reductase: FKX85_20375, fabG.
(15) (3R)-3-Hydroxydecanoyl-[acyl-carrier protein] => trans-Dec-2-enoyl-[acp]. (3R)-3-Hydroxydecanoyl-[acyl-carrier protein] <=> trans-Dec-2-enoyl-[acp] + H2O (R04535, EC 4.2.1.59). Catalysed by UDP-3-O-[3-hydroxymyristoyl] N-acetylglucosamine deacetylase / 3-hydroxyacyl-[acyl-carrier-protein] dehydratase: FKX85_10655.
(16) trans-Dec-2-enoyl-[acp] => Decanoyl-[acp]. Decanoyl-[acp] + NAD+ <=> trans-Dec-2-enoyl-[acp] + NADH + H+ (R04961, EC 1.3.1.9). Catalysed by enoyl-[acyl-carrier protein] reductase I: FKX85_09810. Alternatively: Decanoyl-[acp] + NADP+ <=> trans-Dec-2-enoyl-[acp] + NADPH + H+ (R04962, EC 1.3.1.10). Catalysed by enoyl-[acyl-carrier protein] reductase I: FKX85_09810.
(17) Decanoyl-[acp] + Malonyl-[acyl-carrier protein] => 3-Oxododecanoyl-[acp]. Decanoyl-[acp] + Malonyl-[acyl-carrier protein] <=> 3-Oxododecanoyl-[acp] + CO2 + Acyl-carrier protein (R04963, EC 2.3.1.179). Catalysed by 3-oxoacyl-[acyl-carrier-protein] synthase II: FKX85_00470, fabF.
(18) 3-Oxododecanoyl-[acp] => (3R)-3-Hydroxydodecanoyl-[acyl-carrier protein]. (3R)-3-Hydroxydodecanoyl-[acyl-carrier protein] + NADP+ <=> 3-Oxododecanoyl-[acp] + NADPH + H+ (R04964, EC 1.1.1.100). Catalysed by 3-oxoacyl-[acyl-carrier protein] reductase: FKX85_20375, fabG.
(19) (3R)-3-Hydroxydodecanoyl-[acyl-carrier protein] => trans-Dodec-2-enoyl-[acp]. (3R)-3-Hydroxydodecanoyl-[acyl-carrier protein] <=> trans-Dodec-2-enoyl-[acp] + H2O (R04965, EC 4.2.1.59). Catalysed by UDP-3-O-[3-hydroxymyristoyl] N-acetylglucosamine deacetylase / 3-hydroxyacyl-[acyl-carrier-protein] dehydratase: FKX85_10655.
(20) trans-Dodec-2-enoyl-[acp] => Dodecanoyl-[acyl-carrier protein]. Dodecanoyl-[acyl-carrier protein] + NAD+ <=> trans-Dodec-2-enoyl-[acp] + NADH + H+ (R04724, EC 1.3.1.9). Catalysed by enoyl-[acyl-carrier protein] reductase I: FKX85_09810. Alternatively: Dodecanoyl-[acyl-carrier protein] + NADP+ <=> trans-Dodec-2-enoyl-[acp] + NADPH + H+ (R04725, EC 1.3.1.10). Catalysed by enoyl-[acyl-carrier protein] reductase I: FKX85_09810.
(21) Dodecanoyl-[acyl-carrier protein] + Malonyl-[acyl-carrier protein] => 3-Oxotetradecanoyl-[acp]. Dodecanoyl-[acyl-carrier protein] + Malonyl-[acyl-carrier protein] <=> 3-Oxotetradecanoyl-[acp] + CO2 + Acyl-carrier protein (R04726, EC 2.3.1.179). Catalysed by 3-oxoacyl-[acyl-carrier-protein] synthase II: FKX85_00470, fabF.
(22) 3-Oxotetradecanoyl-[acp] => (3R)-3-Hydroxytetradecanoyl-[acyl-carrier protein]. (3R)-3-Hydroxytetradecanoyl-[acyl-carrier protein] + NADP+ <=> 3-Oxotetradecanoyl-[acp] + NADPH + H+ (R04566, EC 1.1.1.100). Catalysed by 3-oxoacyl-[acyl-carrier protein] reductase: FKX85_20375, fabG.
(23) (3R)-3-Hydroxytetradecanoyl-[acyl-carrier protein] => trans-Tetradec-2-enoyl-[acp]. (3R)-3-Hydroxytetradecanoyl-[acyl-carrier protein] <=> trans-Tetradec-2-enoyl-[acp] + H2O (R04568, EC 4.2.1.59). Catalysed by UDP-3-O-[3-hydroxymyristoyl] N-acetylglucosamine deacetylase / 3-hydroxyacyl-[acyl-carrier-protein] dehydratase: FKX85_10655.
(24) trans-Tetradec-2-enoyl-[acp] => Tetradecanoyl-[acp]. Tetradecanoyl-[acp] + NAD+ <=> trans-Tetradec-2-enoyl-[acp] + NADH + H+ (R04966, EC 1.3.1.9). Catalysed by enoyl-[acyl-carrier protein] reductase I: FKX85_09810. Alternatively: Tetradecanoyl-[acp] + NADP+ <=> trans-Tetradec-2-enoyl-[acp] + NADPH + H+ (R04967, EC 1.3.1.10). Catalysed by enoyl-[acyl-carrier protein] reductase I: FKX85_09810.
(25) Tetradecanoyl-[acp] + Malonyl-[acyl-carrier protein] => 3-Oxohexadecanoyl-[acp]. Tetradecanoyl-[acp] + Malonyl-[acyl-carrier protein] <=> 3-Oxohexadecanoyl-[acp] + CO2 + Acyl-carrier protein (R04968, EC 2.3.1.179). Catalysed by 3-oxoacyl-[acyl-carrier-protein] synthase II: FKX85_00470, fabF.
(26) 3-Oxohexadecanoyl-[acp] => (3R)-3-Hydroxypalmitoyl-[acyl-carrier protein]. (3R)-3-Hydroxypalmitoyl-[acyl-carrier protein] + NADP+ <=> 3-Oxohexadecanoyl-[acp] + NADPH + H+ (R04543, EC 1.1.1.100). Catalysed by 3-oxoacyl-[acyl-carrier protein] reductase: FKX85_20375, fabG.
(27) (3R)-3-Hydroxypalmitoyl-[acyl-carrier protein] => trans-Hexadec-2-enoyl-[acp]. (3R)-3-Hydroxypalmitoyl-[acyl-carrier protein] <=> trans-Hexadec-2-enoyl-[acp] + H2O (R04544, EC 4.2.1.59). Catalysed by UDP-3-O-[3-hydroxymyristoyl] N-acetylglucosamine deacetylase / 3-hydroxyacyl-[acyl-carrier-protein] dehydratase: FKX85_10655.
(28) trans-Hexadec-2-enoyl-[acp] => Hexadecanoyl-[acp]. Hexadecanoyl-[acp] + NAD+ <=> trans-Hexadec-2-enoyl-[acp] + NADH + H+ (R04969, EC 1.3.1.9). Catalysed by enoyl-[acyl-carrier protein] reductase I: FKX85_09810. Alternatively: Hexadecanoyl-[acp] + NADP+ <=> trans-Hexadec-2-enoyl-[acp] + NADPH + H+ (R04970, EC 1.3.1.10). Catalysed by enoyl-[acyl-carrier protein] reductase I: FKX85_09810.

Reaction sequence 2 (genes listed for only part of it):
(1) Acetyl-CoA => Malonyl-CoA. ATP + Acetyl-CoA + HCO3- <=> ADP + Orthophosphate + Malonyl-CoA (R00742, EC 6.4.1.2). Catalysed by acetyl-CoA carboxylase, biotin carboxylase subunit: accC (FKX85_00945); acetyl-CoA carboxylase carboxyl transferase subunit alpha: FKX85_16790; acetyl-CoA carboxylase carboxyl transferase subunit beta: FKX85_03445; acetyl-CoA carboxylase biotin carboxyl carrier protein: accB (FKX85_00940).
(2) Malonyl-CoA => Malonyl-[acyl-carrier protein]. Malonyl-CoA + Acyl-carrier protein <=> CoA + Malonyl-[acyl-carrier protein] (R01626, EC 2.3.1.39). Catalysed by [acyl-carrier-protein] S-malonyltransferase: fabD (FKX85_13230).
(3) From the substrate of step 1: Acetyl-CoA => Acetyl-[acyl-carrier protein]. Reaction R01624.
(4) Acetyl-[acyl-carrier protein] + Malonyl-[acyl-carrier protein] => Acetoacetyl-[acp]. Reaction R04355 (FKX85_00470, fabF), as in step 1 of reaction sequence 1.
- Alternative to steps 3-4: Acetyl-CoA + Malonyl-[acyl-carrier protein] => Acetoacetyl-[acp]. Acetyl-CoA + Malonyl-[acyl-carrier protein] <=> Acetoacetyl-[acp] + CoA + CO2 (R10707, EC 2.3.1.180). Catalysed by 3-oxoacyl-[acyl-carrier-protein] synthase III: FKX85_00930, FKX85_15650, FKX85_18270.

Further reactions:
- (S)-3-Hydroxyhexadecanoyl-CoA <=> 3-Oxopalmitoyl-CoA. (S)-3-Hydroxyhexadecanoyl-CoA + NAD+ <=> 3-Oxopalmitoyl-CoA + NADH + H+ (R04737, EC 1.1.1.35). Catalysed by 3-hydroxyacyl-CoA dehydrogenase: FKX85_05165.
- 3-Oxopalmitoyl-CoA <=> Tetradecanoyl-CoA + Acetyl-CoA. Tetradecanoyl-CoA + Acetyl-CoA <=> CoA + 3-Oxopalmitoyl-CoA (R03991, EC 2.3.1.16). Catalysed by acetyl-CoA acyltransferase: FKX85_05175.
- (S)-3-Hydroxytetradecanoyl-CoA <=> 3-Oxotetradecanoyl-CoA. (S)-3-Hydroxytetradecanoyl-CoA + NAD+ <=> 3-Oxotetradecanoyl-CoA + NADH (R04739, EC 1.1.1.35). Catalysed by 3-hydroxyacyl-CoA dehydrogenase: FKX85_05165.
- 3-Oxotetradecanoyl-CoA <=> Lauroyl-CoA + Acetyl-CoA. Lauroyl-CoA + Acetyl-CoA <=> CoA + 3-Oxotetradecanoyl-CoA (R03858, EC 2.3.1.16). Catalysed by acetyl-CoA acyltransferase: FKX85_05175.
- (S)-3-Hydroxydodecanoyl-CoA <=> 3-Oxododecanoyl-CoA. (S)-3-Hydroxydodecanoyl-CoA + NAD+ <=> 3-Oxododecanoyl-CoA + NADH + H+ (R04741, EC 1.1.1.35). Catalysed by 3-hydroxyacyl-CoA dehydrogenase: FKX85_05165.
- 3-Oxododecanoyl-CoA <=> Decanoyl-CoA + Acetyl-CoA. Decanoyl-CoA + Acetyl-CoA <=> CoA + 3-Oxododecanoyl-CoA (R04742, EC 2.3.1.16). Catalysed by acetyl-CoA acyltransferase: FKX85_05175.
- (S)-Hydroxydecanoyl-CoA <=> 3-Oxodecanoyl-CoA. (S)-Hydroxydecanoyl-CoA + NAD+ <=> 3-Oxodecanoyl-CoA + NADH + H+ (R04743, EC 1.1.1.35). Catalysed by 3-hydroxyacyl-CoA dehydrogenase: FKX85_05165.
- 3-Oxodecanoyl-CoA <=> Octanoyl-CoA + Acetyl-CoA. Octanoyl-CoA + Acetyl-CoA <=> CoA + 3-Oxodecanoyl-CoA (R03778, EC 2.3.1.16). Catalysed by acetyl-CoA acyltransferase: FKX85_05175.
- (S)-3-Hydroxyoctanoyl-CoA <=> 3-Oxooctanoyl-CoA. (S)-3-Hydroxyoctanoyl-CoA + NAD+ <=> 3-Oxooctanoyl-CoA + NADH + H+ (R04745, EC 1.1.1.35). Catalysed by 3-hydroxyacyl-CoA dehydrogenase: FKX85_05165.
- 3-Oxooctanoyl-CoA <=> Hexanoyl-CoA + Acetyl-CoA. Hexanoyl-CoA + Acetyl-CoA <=> CoA + 3-Oxooctanoyl-CoA (R04747, EC 2.3.1.16). Catalysed by acetyl-CoA acyltransferase: FKX85_05175.
- (S)-Hydroxyhexanoyl-CoA <=> 3-Oxohexanoyl-CoA. (S)-Hydroxyhexanoyl-CoA + NAD+ <=> 3-Oxohexanoyl-CoA + NADH + H+ (R04748, EC 1.1.1.35). Catalysed by 3-hydroxyacyl-CoA dehydrogenase: FKX85_05165.
- 3-Oxohexanoyl-CoA <=> Butanoyl-CoA + Acetyl-CoA. Acetyl-CoA + Butanoyl-CoA <=> CoA + 3-Oxohexanoyl-CoA (R01177, EC 2.3.1.16, 2.3.1.9). Catalysed by acetyl-CoA C-acetyltransferase: FKX85_05710, FKX85_17450; acetyl-CoA acyltransferase: FKX85_05175.
- (S)-3-Hydroxybutanoyl-CoA <=> Acetoacetyl-CoA. (S)-3-Hydroxybutanoyl-CoA + NAD+ <=> Acetoacetyl-CoA + NADH + H+ (R01975, EC 1.1.1.35). Catalysed by 3-hydroxyacyl-CoA dehydrogenase: FKX85_05165.
- Acetoacetyl-CoA <=> Acetyl-CoA. 2 Acetyl-CoA <=> CoA + Acetoacetyl-CoA (R00238, EC 2.3.1.16, 2.3.1.9). Catalysed by acetyl-CoA C-acetyltransferase: FKX85_05710, FKX85_17450; acetyl-CoA acyltransferase: FKX85_05175.
- Hexadecanoic acid => Palmitoyl-CoA. ATP + Hexadecanoic acid + CoA <=> AMP + Palmitoyl-CoA + Diphosphate (R01280, EC 6.2.1.3). Catalysed by long-chain-fatty-acid---CoA ligase: FKX85_12320.
- Hexadecanoyl-[acp] => 3-Oxostearoyl-[acp]. Hexadecanoyl-[acp] + Malonyl-[acyl-carrier protein] <=> 3-Oxostearoyl-[acp] + Acyl-carrier protein + CO2 (R07762, EC 2.3.1.179). Catalysed by 3-oxoacyl-[acyl-carrier-protein] synthase II: FKX85_00470, fabF.
- 3-Oxostearoyl-[acp] => (3R)-3-Hydroxyoctadecanoyl-[acyl-carrier protein]. 3-Oxostearoyl-[acp] + NADPH + H+ <=> (3R)-3-Hydroxyoctadecanoyl-[acyl-carrier protein] + NADP+ (R07763, EC 1.1.1.100). Catalysed by 3-oxoacyl-[acyl-carrier protein] reductase: FKX85_20375, fabG.
- (2E)-Octadecenoyl-[acp] => Octadecanoyl-[acyl-carrier protein]. (2E)-Octadecenoyl-[acp] + NADH + H+ <=> Octadecanoyl-[acyl-carrier protein] + NAD+ (R07765, EC 1.3.1.9). Catalysed by enoyl-[acyl-carrier protein] reductase I: FKX85_09810.
- Links Octadecanoyl-[acyl-carrier protein] and Oleoyl-[acyl-carrier protein]. Octadecanoyl-[acyl-carrier protein] + 2 Reduced ferredoxin + Oxygen + 2 H+ <=> Oleoyl-[acyl-carrier protein] + 2 Oxidized ferredoxin + 2 H2O (R03370, EC 1.14.19.2). Catalysed by acyl-[acyl-carrier protein] desaturase: FKX85_03560.
- Links Stearoyl-CoA and Oleoyl-CoA. Stearoyl-CoA + 2 Ferrocytochrome b5 + Oxygen + 2 H+ <=> Oleoyl-CoA + 2 Ferricytochrome b5 + 2 H2O (R02222, EC 1.14.19.1). Catalysed by stearoyl-CoA desaturase (Delta-9 desaturase): FKX85_17115.

The pathway described above: Fatty acid metabolism - Echinicola soli
KEGG pathway echi01212
Class: Pathway map

Modules complete in this genome:
- beta-Oxidation, acyl-CoA synthesis (M00086)
- Fatty acid biosynthesis, initiation (M00082)
- Fatty acid biosynthesis, elongation (M00083)

Related pathways:
- Citrate cycle (TCA cycle)
